EMBL GEMs Bacteroides salanitronis DSM 18170: Butanoate metabolism
Organism: Bacteroides salanitronis DSM 18170
3 reactions and 3 genes.
The model file names no subsystems; reactions are grouped by the subsystem or pathway that their identifiers have in BiGG, VMH, KEGG or MetaCyc, so a group may be only a fragment of its pathway.

reaction | equation | compartment | EC | gene rule | PMID
Butyrate kinase | ATP + Butyrate (n-C4:0) → ADP + Butanoyl phosphate | cytosol | 2.7.2.7 | WP_013617596.1 | -
Phosphate butyryltransferase | Butanoyl-CoA + Phosphate ⇌ Coenzyme A + Butanoyl phosphate | cytosol | 2.3.1.19 | WP_013617597.1 | -
HCO3 equilibration reaction | CO2 + H2O ⇌ H+ + Bicarbonate | cytosol | 4.2.1.1 | WP_013618795.1 (can also be spontaneous) | -